Alanine and aspartate metabolism in Salmonella enterica subsp enterica serovar Enteritidis str 543463 42 20
Subsystem of AGORA2 Salmonella enterica subsp enterica serovar Enteritidis str 543463 42 20, a genome-scale metabolic model of Salmonella enterica subsp enterica serovar Enteritidis str 543463 42 20, version 2.01. It holds 10 reactions and 18 genes.

1. Alanine Racemase (ALAR), EC 5.1.1.1
   L-alanine <=> D-alanine  (cytosol)
   Genes: 984233.3.3112.peg or 984233.3.3530.peg

2. D-alanine--D-alanine ligase (EC 6.3.2.4) (ALAALA)
   2 D-alanine + ATP => ADP + D-Alanyl-D-alanine + H+ + phosphate  (cytosol)

3. D-Amino acid dehydrogenase (DAAD), EC 1.4.99.1
   D-alanine + FAD + H2O => FADH2 + Ammonium + Pyruvate  (cytosol)
   Genes: SEEE4220_RS39795

4. Argininosuccinate Lyase (ARGSL), EC 4.3.2.1
   N(omega)-(L-Arginino)succinate <=> L-arginine + Fumarate  (cytosol)
   Genes: 984233.3.1975_26.peg or 984233.3.2211_25.peg

5. Argininosuccinate Synthase (ARGSS), EC 6.3.4.5
   L-aspartate + ATP + L-citrulline => AMP + N(omega)-(L-Arginino)succinate + H+ + Diphosphate  (cytosol)
   Genes: 984233.3.4259_23.peg

6. Asparagine Synthase (Glutamine-Hydrolysing) (ASNS1), EC 6.3.5.4
   L-aspartate + ATP + L-glutamine + H2O => AMP + L-asparagine + L-glutamate + H+ + Diphosphate  (cytosol)
   Genes: 984233.3.2875_11.peg

7. L-Asparagine Amidohydrolase / Cyanoamino Acid Metabolism / Nitrogen Metabolism Ec:3.5.1.1 Ec:3.5.1.38 (r0127)
   L-asparagine + H2O => L-aspartate + Ammonium  (cytosol)
   Genes: 984233.3.1635_15.peg or 984233.3.2288_16.peg or 984233.3.591_15.peg

8. asparagine synthetase (ASNS2), EC 6.3.1.1
   L-aspartate + ATP + Ammonium => AMP + L-asparagine + H+ + Diphosphate  (cytosol)
   Genes: 984233.3.3948.peg

9. L-aspartase (ASPT), EC 4.3.1.1
   L-aspartate => Fumarate + Ammonium  (cytosol)
   Genes: SEEE4220_RS41990

10. Aspartate Transaminase (ASPTA), EC 2.6.1.1
   2-Oxoglutarate + L-aspartate <=> L-glutamate + Oxaloacetate  (cytosol)
   Genes: 984233.3.1994.peg or 984233.3.3274.peg or 984233.3.4611.peg or 984233.3.712.peg or 984233.3.867.peg or 984233.3.912.peg

Genes: 984233.3.3112.peg, 984233.3.3530.peg, 984233.3.1975_26.peg, 984233.3.2211_25.peg, 984233.3.4259_23.peg, 984233.3.2875_11.peg, 984233.3.3948.peg, SEEE4220_RS41990, 984233.3.1994.peg, 984233.3.3274.peg, 984233.3.4611.peg, 984233.3.712.peg, 984233.3.867.peg, 984233.3.912.peg, SEEE4220_RS39795, 984233.3.1635_15.peg, 984233.3.2288_16.peg, 984233.3.591_15.peg